RA9 (SystemsBioinformatics/pub-data): glutaryl-CoA degradation
Organism: Pseudomonas putida KT2440
3 reactions and 5 genes.

1. (S)-3-hydroxybutyryl-CoA dehydrogenase;hydroxybutyryl-coA dehydrogenase;(S)-3-hydroxybutanoyl-CoA dehydrogeanse, EC 1.1.1.35
   NAD+ + (S)-3-hydroxybutanoyl-CoA <=> acetoacetyl-CoA + NADH + H+  (system)
   Genes: PP_3755

2. acetyl-CoA acetyltransferase;acetyl-CoA C-acetyltransferase;acetoacetyl-CoA beta-ketothiolase;acetoacetyl-CoA thiolase, EC 2.3.1.9
   2 acetyl-CoA <=> acetoacetyl-CoA + CoA  (system)
   Genes: PP_2215 or PP_3754 or PP_4636

3. (S)-3-hydroxybutanoyl-CoA hydro-lyase (crotonoyl-CoA-forming);3-hydroxybutyryl-CoA dehydratase;crotonase;(S)-3-hydroxybutanoyl-CoA hydratase;crotonyl-CoA hydratase, EC 4.2.1.150
   (S)-3-hydroxybutanoyl-CoA <=> crotonyl-CoA + H2O  (system)
   Genes: PP_3732